Carbon fixation in photosynthetic organisms in an organism or community that the file does not name
Subsystem of PS_utrecht_gapfilled_RCH2-N-Acetyl-D-glucosamine (NJPBioInfoProjects/bf768_final_project_psimiae_database), a genome-scale metabolic model of an organism or community that the file does not name. It holds 4 reactions.
The model file names no subsystems; reactions are grouped by the subsystem or pathway that their identifiers have in BiGG, VMH, KEGG or MetaCyc, so a group may be only a fragment of its pathway.

- 2 3-Phosphoglycerate + 2 H+ => CO2 + H2O + D-Ribulose 1,5-bisphosphate in the cytosol. 3-phospho-D-glycerate carboxy-lyase (dimerizing; D-ribulose-1,5-bisphosphate-forming) (EC 4.1.1.39), no gene assigned.
- Sedoheptulose 1,7-bisphosphate => D-Erythrose4-phosphate + Glycerone-phosphate in the cytosol. Sedoheptulose 1,7-bisphosphate D-glyceraldehyde-3-phosphate-lyase (EC 4.1.2.-, 4.1.2.13), no gene assigned.
- D-Erythrose4-phosphate + D-Xylulose5-phosphate => D-fructose-6-phosphate + Glyceraldehyde3-phosphate in the cytosol. D-Fructose 6-phosphate:D-glyceraldehyde-3-phosphate glycolaldehyde transferase (EC 2.2.1.1), no gene assigned.
- Phosphate + D-fructose-6-phosphate => H2O + D-Erythrose4-phosphate + Acetylphosphate in the cytosol. D-fructose-6-phosphate D-erythrose-4-phosphate-lyase (adding phosphate; acetyl-phosphate-forming) (EC 4.1.2.22), no gene assigned.